One subsystem of AGORA2 Faecalibacterium prausnitzii SL3 3, a genome-scale metabolic model of Faecalibacterium prausnitzii SL3 3, version 2.01: 8 reactions and 4 genes.

1. acetyl-CoA C-acyltransferase (butanoyl-CoA) (r), EC 2.3.1.16
   Acetyl-CoA + Butanoyl-CoA <-> 3-Oxohexanoyl-CoA + Coenzyme A  (cytosol)
   Genes: g.2830.peg.2742 or g.2830.peg.2742
   MetaNetX MNXR343

2. acetyl-CoA C-acyltransferase (hexanoyl-CoA) (r), EC 2.3.1.16
   Acetyl-CoA + Hexanoyl-CoA (n-C6:0CoA) <-> 3-Oxooctanoyl-CoA + Coenzyme A  (cytosol)
   Genes: g.2830.peg.2742
   MetaNetX MNXR344

3. acetyl-CoA C-acyltransferase (octanoyl-CoA) (r), EC 2.3.1.16
   Acetyl-CoA + Octanoyl-CoA (n-C8:0CoA) <-> 3-Oxodecanoyl-CoA + Coenzyme A  (cytosol)
   Genes: g.2830.peg.2742
   MetaNetX MNXR345

4. acetyl-CoA C-acyltransferase (decanoyl-CoA) (r), EC 2.3.1.16
   Acetyl-CoA + Decanoyl-CoA (n-C10:0CoA) <-> 3-Oxododecanoyl-CoA + Coenzyme A  (cytosol)
   Genes: g.2830.peg.2742
   MetaNetX MNXR346

5. acetyl-CoA C-acyltransferase (dodecanoyl-CoA) (r), EC 2.3.1.16
   Acetyl-CoA + Dodecanoyl-CoA (n-C12:0CoA) <-> 3-Oxotetradecanoyl-CoA + Coenzyme A  (cytosol)
   Genes: g.2830.peg.2742
   MetaNetX MNXR347

6. acetyl-CoA C-acyltransferase (tetradecanoyl-CoA) (r), EC 2.3.1.16
   Acetyl-CoA + Tetradecanoyl-CoA (n-C14:0CoA) <-> 3-oxopalmitoyl-CoA(4-) + Coenzyme A  (cytosol)
   Genes: g.2830.peg.2742
   MetaNetX MNXR348

7. Acetyl Coenzyme A Acp Transacylase, EC 2.3.1.38
   acyl carrier protein + Acetyl-CoA <-> Acetyl-ACP + Coenzyme A  (cytosol)
   Genes: g.2830.peg.473 and g.2830.peg.464
   MetaNetX MNXR35617

8. Malonyl Coenzyme A-Acp Transacylase, EC 2.3.1.85
   acyl carrier protein + Malonyl-CoA <-> Coenzyme A + Malonyl-[acyl-carrier protein]  (cytosol)
   Genes: g.2830.peg.222
   MetaNetX MNXR35619

Genes: g.2830.peg.2742, g.2830.peg.473, g.2830.peg.464, g.2830.peg.222

Subsystem: Fatty acid oxidation